Pathway: Virion - Bacteriophage lambda - Salmonella bongori N268-08
KEGG pathway sbz03258
Organism: Salmonella bongori N268-08 (Prokaryotes > Bacteria > Enterobacteria > Salmonella)
Genes are placed on KEGG's reference pathway by orthology. The organism may not use every step.
Class: Genetic Information Processing > Information processing in viruses

## Genes
* A464_1012: Enterobacteria phage tail tip assembly protein K [K26975]
* A464_1013: Enterobacteria phage tail tip assembly protein I [K26976]
